Amino sugar and nucleotide sugar metabolism in Anaplasma phagocytophilum str. Webster
Subsystem of 1359162.3 (emmamglass/Bacterial_Pathogens_GENRE_Database), a genome-scale metabolic model of Anaplasma phagocytophilum str. Webster. It holds 6 reactions and 3 genes.
The model file names no subsystems; reactions are grouped by the subsystem or pathway that their identifiers have in BiGG, VMH, KEGG or MetaCyc, so a group may be only a fragment of its pathway.
Gene identifiers with a prefix, such as bph:Bphy_4909, appear to be sequence matches in KEGG and can belong to other species.

1. CDP-4-dehydro-3,6-dideoxy-D-glucose:NAD+ 3-oxydoreductase (rxn02432_c), EC 1.17.1.1
   CDP-4-dehydro-3,6-dideoxy-D-glucose + H2O + NAD ⇌ CDP-4-dehydro-6-deoxy-D-glucose + NADH + H+  (cytosol)
   Genes: bph:Bphy_4909

2. CDP-4-dehydro-3,6-dideoxy-D-glucose:NADP+ 3-oxydoreductase (rxn02433_c), EC 1.17.1.1
   H2O + NADP + CDP-4-dehydro-3,6-dideoxy-D-glucose ⇌ NADPH + H+ + CDP-4-dehydro-6-deoxy-D-glucose  (cytosol)
   Genes: bph:Bphy_4909

3. [1,4-(N-Acetyl-beta-D-glucosaminyl)]n glycanohydrolase (rxn06152_c), EC 3.2.1.14
   H2O ⇌ N-Acetyl-D-glucosaminide  (cytosol)
   Genes: roc:HF520_08005

4. [1,4-(N-Acetyl-beta-D-glucosaminyl)]n glycanohydrolase (rxn15160_c), EC 3.2.1.14
   H2O → N-Acetyl-beta-D-glucosamine  (cytosol)
   Genes: roc:HF520_08005

5. UDP-N-acetylmuramate:NADP+ oxidoreductase (rxn02285_c), EC 1.1.1.158, 1.3.1.98
   UDP-MurNAc + NADP ⇌ UDP-N-acetylglucosamine enolpyruvate + NADPH + H+  (cytosol)
   Genes: apha:WSQ_03505

6. UDP-N-acetylmuramate:NADP+ oxidoreductase (rxn02284_c), EC 1.1.1.158, 1.3.1.98
   UDP-MurNAc + NAD ⇌ NADH + H+ + UDP-N-acetylglucosamine enolpyruvate  (cytosol)
   Genes: apha:WSQ_03505